BL7 (wtscott31/megasphaera-mjr8396c-gem): isoprene biosynthesis II (engineered)
Organism: an organism or community that the file does not name
22 reactions and 2 genes.

1. Succinyl-CoA:acetyl-CoA C-acyltransferase (rxn00598_c0), EC 2.3.1.16, 2.3.1.9
   CoA + 3-Oxoadipyl-CoA → Acetyl-CoA + Succinyl-CoA  (cytosol)
   Genes: APHX01000022_1_45 or APHX01000022_1_46

2. Acetyl-CoA:acetyl-CoA C-acetyltransferase (rxn00178_c0), EC 2.3.1.16, 2.3.1.9
   2 Acetyl-CoA ⇌ CoA + Acetoacetyl-CoA  (cytosol)
   Genes: APHX01000022_1_45 or APHX01000022_1_46

3. acetyl-CoA:propanoyl-CoA 2-C-acetyltransferase (rxn00676_c0), EC 2.3.1.16, 2.3.1.9
   Acetyl-CoA + Propionyl-CoA ⇌ CoA + 2-Methylacetoacetyl-CoA  (cytosol)
   Genes: APHX01000022_1_45 or APHX01000022_1_46

4. butanoyl-CoA:acetyl-CoA C-butanoyltransferase (rxn00874_c0), EC 2.3.1.16, 2.3.1.9
   Acetyl-CoA + Butyryl-CoA ⇌ CoA + 3-Oxohexanoyl-CoA  (cytosol)
   Genes: APHX01000022_1_45 or APHX01000022_1_46

5. Octanoyl-CoA:acetyl-CoA C-acyltransferase (rxn02680_c0), EC 2.3.1.16, 2.3.1.9
   Acetyl-CoA + Octanoyl-CoA ⇌ CoA + 3-Oxodecanoyl-CoA  (cytosol)
   Genes: APHX01000022_1_45 or APHX01000022_1_46

6. myristoyl-CoA:acetylCoA C-myristoyltransferase (rxn02804_c0), EC 2.3.1.16, 2.3.1.9
   Acetyl-CoA + Myristoyl-CoA ⇌ CoA + 3-Oxopalmitoyl-CoA  (cytosol)
   Genes: APHX01000022_1_45 or APHX01000022_1_46

7. Decanoyl-CoA:acetyl-CoA C-acyltransferase (rxn03243_c0), EC 2.3.1.16, 2.3.1.9
   Acetyl-CoA + Decanoyl-CoA ⇌ CoA + 3-Oxododecanoyl-CoA  (cytosol)
   Genes: APHX01000022_1_45 or APHX01000022_1_46

8. Hexanoyl-CoA:acetyl-CoA C-acyltransferase (rxn03248_c0), EC 2.3.1.16, 2.3.1.9
   Acetyl-CoA + Hexanoyl-CoA ⇌ CoA + 3-Oxooctanoyl-CoA  (cytosol)
   Genes: APHX01000022_1_45 or APHX01000022_1_46

9. rxn03796 (rxn03796_c0), EC 2.3.1.16, 2.3.1.9
   CoA + Benzoyl acetyl-CoA ⇌ H+ + Acetyl-CoA + Benzoyl-CoA  (cytosol)
   Genes: APHX01000022_1_45 or APHX01000022_1_46

10. Acyl-CoA:acetyl-CoA C-acyltransferase (rxn05831_c0), EC 2.3.1.16, 2.3.1.9
   Acetyl-CoA + Acyl-CoA ⇌ CoA + 3-Oxoacyl-CoA  (cytosol)
   Genes: APHX01000022_1_45 or APHX01000022_1_46

11. Lauroyl-CoA:acetyl-CoA C-acyltransferase (rxn06510_c0), EC 2.3.1.16, 2.3.1.9
   Acetyl-CoA + Lauroyl-CoA ⇌ CoA + 3-Oxotetradecanoyl-CoA  (cytosol)
   Genes: APHX01000022_1_45 or APHX01000022_1_46

12. rxn07681 (rxn07681_c0), EC 2.3.1.16, 2.3.1.9
   Acetyl-CoA + OPC6-CoA ⇌ CoA + 3-Oxo-OPC8-CoA  (cytosol)
   Genes: APHX01000022_1_45 or APHX01000022_1_46

13. rxn07685 (rxn07685_c0), EC 2.3.1.16, 2.3.1.9
   Acetyl-CoA + OPC4-CoA ⇌ CoA + 3-Oxo-OPC6-CoA  (cytosol)
   Genes: APHX01000022_1_45 or APHX01000022_1_46

14. rxn07689 (rxn07689_c0), EC 2.3.1.16, 2.3.1.9
   Acetyl-CoA + (+)-7-Isojasmonic acid CoA ⇌ CoA + 3-Oxo-OPC4-CoA  (cytosol)
   Genes: APHX01000022_1_45 or APHX01000022_1_46

15. rxn07727 (rxn07727_c0), EC 2.3.1.16, 2.3.1.9
   Acetyl-CoA + (4Z,7Z,10Z,13Z,16Z,19Z)-Docosahexaenoyl-CoA ⇌ CoA + (6Z,9Z,12Z,15Z,18Z,21Z)-3-Oxotetracosahexa-6,9,12,15,18,21-enoyl-CoA  (cytosol)
   Genes: APHX01000022_1_45 or APHX01000022_1_46

16. rxn07743 (rxn07743_c0), EC 2.3.1.16, 2.3.1.9
   Acetyl-CoA + (4Z,7Z,10Z,13Z,16Z)-Docosapentaenoyl-CoA ⇌ CoA + (6Z,9Z,12Z,15Z,18Z)-3-Oxotetracosapenta-6,9,12,15,18-enoyl-CoA  (cytosol)
   Genes: APHX01000022_1_45 or APHX01000022_1_46

17. 7-methyl-3-oxo-6-octenoyl-CoA:acetyl-CoA C-acyltransferase (rxn07880_c0), EC 2.3.1.16, 2.3.1.9
   CoA + 7-Methyl-3-oxo-6-octenoyl-CoA ⇌ Acetyl-CoA + 5-Methylhex-4-enoyl-CoA  (cytosol)
   Genes: APHX01000022_1_45 or APHX01000022_1_46

18. 3-methylcrotonyl-CoA:acetyl-CoA C-acyltransferase (rxn07884_c0), EC 2.3.1.16, 2.3.1.9
   CoA + 5-Methyl-3-oxo-4-hexenoyl-CoA ⇌ H+ + Acetyl-CoA + Dimethylacryloyl-CoA  (cytosol)
   Genes: APHX01000022_1_45 or APHX01000022_1_46

19. Isopentenyl-diphosphate delta3-delta2-isomerase (rxn00830_c0), EC 5.3.3.2
   Isopentenyldiphosphate ⇌ DMAPP  (cytosol)

20. acetyl-CoA C-acyltransferase, putative / 3-ketoacyl-CoA thiolase, putative (rxn03288_c0), EC 2.3.1.16, 2.3.1.9
   CoA + 3alpha,7alpha-Dihydroxy-5beta-24-oxocholestanoyl-CoA → Propionyl-CoA + Chenodeoxyglycocholoyl-CoA  (cytosol)
   Genes: APHX01000022_1_45 or APHX01000022_1_46

21. 3-ketoacyl-CoA thiolase (rxn08767_c0), EC 2.3.1.16, 2.3.1.9
   CoA + 3-Oxostearoyl-CoA → H+ + Acetyl-CoA + Palmitoyl-CoA  (cytosol)
   Genes: APHX01000022_1_45 or APHX01000022_1_46

22. Isopentenyl phosphate isomerase (rxn13773_c0), EC 5.3.3.2
   Isopentenyl phosphate ⇌ DMAP  (cytosol)

Genes: APHX01000022_1_45, APHX01000022_1_46